One subsystem of AGORA2 Staphylococcus aureus subsp aureus Btn1260, a genome-scale metabolic model of Staphylococcus aureus subsp aureus Btn1260, version 2.01: 119 reactions and 9 genes.

1. 2-methylpropionyl-ACPmalonyl-[acyl-carrier-protein] C-acyltransferase (decarboxylating), EC 2.3.1.41
   2-methylpropionyl-ACP,isobutyryl-ACP + H+ + Malonyl-[acyl-carrier protein] => 4-methyl-3-oxo-pentanoyl-ACP + acyl carrier protein + CO2  (cytosol)
   Genes: SDAG_RS08860 and SDAG_RS08865
   MetaNetX MNXR47568

2. 4-methyl-3-oxo-pentanoyl-ACPNADP+ oxidoreductase, EC 1.1.1.100
   4-methyl-3-oxo-pentanoyl-ACP + H+ + NADPH <=> 4-methyl-3-hydroxy-pentanoyl-ACP + NADP+  (cytosol)
   Genes: SDAG_RS10085
   MetaNetX MNXR27684

3. 3-methylbutanoyl-ACPmalonyl-[acyl-carrier-protein] C-acyltransferase (decarboxylating), EC 2.3.1.41
   3-methylbutanoyl-ACP,isovaleryl-ACP + H+ + Malonyl-[acyl-carrier protein] => 5-methyl-3-oxo-hexanoyl-ACP + acyl carrier protein + CO2  (cytosol)
   Genes: SDAG_RS08860 and SDAG_RS08865
   MetaNetX MNXR47561

4. 5-methyl-3-oxo-hexanoyl-ACPNADP+ oxidoreductase, EC 1.1.1.100
   5-methyl-3-oxo-hexanoyl-ACP + H+ + NADPH <=> 5-methyl-3-hydroxy-hexanoyl-ACP + NADP+  (cytosol)
   Genes: SDAG_RS10085
   MetaNetX MNXR27659

5. 5-methyl-3-hydroxy-hexanoyl-ACP hydro-lyase, EC 4.2.1.59
   5-methyl-3-hydroxy-hexanoyl-ACP => 5-methyl-trans-hex-2-enoyl-ACP + H2O  (cytosol)
   MetaNetX MNXR27660

6. 5-methyl-trans-hex-2-enoyl-ACPNAD+ oxidoreductase (A-specific), EC 1.3.1.9
   5-methyl-trans-hex-2-enoyl-ACP + H+ + NADH => 5-methyl-hexanoyl-ACP + NAD+  (cytosol)
   Genes: SDAG_RS09015
   MetaNetX MNXR27713

7. 5-methyl-hexanoyl-ACPmalonyl-[acyl-carrier-protein] C-acyltransferase (decarboxylating), EC 2.3.1.41
   5-methyl-hexanoyl-ACP + H+ + Malonyl-[acyl-carrier protein] => 7-methyl-3-oxo-octanoyl-ACP + acyl carrier protein + CO2  (cytosol)
   Genes: SDAG_RS08860 and SDAG_RS08865
   MetaNetX MNXR47562

8. 7-methyl-3-oxo-octanoyl-ACPNADP+ oxidoreductase, EC 1.1.1.100
   7-methyl-3-oxo-octanoyl-ACP + H+ + NADPH <=> 7-methyl-3-hydroxy-octanoyl-ACP + NADP+  (cytosol)
   Genes: SDAG_RS10085
   MetaNetX MNXR27663

9. 7-methyl-3-hydroxy-octanoyl-ACP hydro-lyase, EC 4.2.1.59
   7-methyl-3-hydroxy-octanoyl-ACP => 7-methyl-trans-oct-2-enoyl-ACP + H2O  (cytosol)
   MetaNetX MNXR27664

10. 7-methyl-trans-oct-2-enoyl-ACPNAD+ oxidoreductase (A-specific), EC 1.3.1.9
   7-methyl-trans-oct-2-enoyl-ACP + H+ + NADH => 7-methyl-octanoyl-ACP + NAD+  (cytosol)
   Genes: SDAG_RS09015
   MetaNetX MNXR27714

11. 7-methyl-octanoyl-ACPmalonyl-[acyl-carrier-protein] C-acyltransferase (decarboxylating), EC 2.3.1.41
   7-methyl-octanoyl-ACP + H+ + Malonyl-[acyl-carrier protein] => 9-methyl-3-oxo-decanoyl-ACP + acyl carrier protein + CO2  (cytosol)
   Genes: SDAG_RS08860 and SDAG_RS08865
   MetaNetX MNXR47563

12. 9-methyl-3-oxo-decanoyl-ACPNADP+ oxidoreductase, EC 1.1.1.100
   9-methyl-3-oxo-decanoyl-ACP + H+ + NADPH <=> 9-methyl-3-hydroxy-decanoyl-ACP + NADP+  (cytosol)
   Genes: SDAG_RS10085
   MetaNetX MNXR27667

13. 9-methyl-3-hydroxy-decanoyl-ACP hydro-lyase, EC 4.2.1.59
   9-methyl-3-hydroxy-decanoyl-ACP => 9-methyl-trans-dec-2-enoyl-ACP + H2O  (cytosol)
   MetaNetX MNXR27668

14. 9-methyl-trans-dec-2-enoyl-ACPNAD+ oxidoreductase (A-specific), EC 1.3.1.9
   9-methyl-trans-dec-2-enoyl-ACP + H+ + NADH => 9-methyl-decanoyl-ACP + NAD+  (cytosol)
   Genes: SDAG_RS09015
   MetaNetX MNXR27715

15. 9-methyl-decanoyl-ACPmalonyl-[acyl-carrier-protein] C-acyltransferase (decarboxylating), EC 2.3.1.41
   9-methyl-decanoyl-ACP + H+ + Malonyl-[acyl-carrier protein] => 11-methyl-3-oxo-dodecanoyl-ACP + acyl carrier protein + CO2  (cytosol)
   Genes: SDAG_RS08865 and SDAG_RS08860
   MetaNetX MNXR47564

16. 11-methyl-3-oxo-dodecanoyl-ACPNADP+ oxidoreductase, EC 1.1.1.100
   11-methyl-3-oxo-dodecanoyl-ACP + H+ + NADPH <=> 11-methyl-3-hydroxy-dodecanoyl-ACP + NADP+  (cytosol)
   Genes: SDAG_RS10085
   MetaNetX MNXR27671

17. 11-methyl-3-hydroxy-dodecanoyl-ACP hydro-lyase, EC 4.2.1.59
   11-methyl-3-hydroxy-dodecanoyl-ACP => 11-methyl-trans-dodec-2-enoyl-ACP + H2O  (cytosol)
   MetaNetX MNXR27672

18. 11-methyl-trans-dodec-2-enoyl-ACPNAD+ oxidoreductase (A-specific), EC 1.3.1.9
   11-methyl-trans-dodec-2-enoyl-ACP + H+ + NADH => 11-methyl-dodecanoyl-ACP + NAD+  (cytosol)
   Genes: SDAG_RS09015
   MetaNetX MNXR27716

19. 11-methyl-dodecanoyl-ACPmalonyl-[acyl-carrier-protein] C-acyltransferase (decarboxylating), EC 2.3.1.41
   11-methyl-dodecanoyl-ACP + H+ + Malonyl-[acyl-carrier protein] => 13-methyl-3-oxo-tetra-decanoyl-ACP + acyl carrier protein + CO2  (cytosol)
   Genes: SDAG_RS08865 and SDAG_RS08860
   MetaNetX MNXR47565

20. 13-methyl-3-oxo-tetra-decanoyl-ACPNADP+ oxidoreductase, EC 1.1.1.100
   13-methyl-3-oxo-tetra-decanoyl-ACP + H+ + NADPH <=> 13-methyl-3-hydroxy-tetra-decanoyl-ACP + NADP+  (cytosol)
   Genes: SDAG_RS10085
   MetaNetX MNXR27675

21. 13-methyl-3-hydroxy-tetra-decanoyl-ACP hydro-lyase, EC 4.2.1.59
   13-methyl-3-hydroxy-tetra-decanoyl-ACP => 13-methyl-trans-tetra-dec-2-enoyl-ACP + H2O  (cytosol)
   MetaNetX MNXR27676

22. 13-methyl-trans-tetra-dec-2-enoyl-ACPNAD+ oxidoreductase (A-specific), EC 1.3.1.9
   13-methyl-trans-tetra-dec-2-enoyl-ACP + H+ + NADH => 13-methyl-tetra-decanoyl-ACP + NAD+  (cytosol)
   Genes: SDAG_RS09015
   MetaNetX MNXR27717

23. 13-methyl-tetra-decanoyl-ACPmalonyl-[acyl-carrier-protein] C-acyltransferase (decarboxylating), EC 2.3.1.41
   13-methyl-tetra-decanoyl-ACP + H+ + Malonyl-[acyl-carrier protein] => 15-methyl-3-oxo-hexa-decanoyl-ACP + acyl carrier protein + CO2  (cytosol)
   Genes: SDAG_RS08865 and SDAG_RS08860
   MetaNetX MNXR47566

24. 15-methyl-3-oxo-hexa-decanoyl-ACPNADP+ oxidoreductase, EC 1.1.1.100
   15-methyl-3-oxo-hexa-decanoyl-ACP + H+ + NADPH <=> 15-methyl-3-hydroxy-hexa-decanoyl-ACP + NADP+  (cytosol)
   Genes: SDAG_RS10085
   MetaNetX MNXR27679

25. 15-methyl-3-hydroxy-hexa-decanoyl-ACP hydro-lyase, EC 4.2.1.59
   15-methyl-3-hydroxy-hexa-decanoyl-ACP => 15-methyl-trans-hexa-dec-2-enoyl-ACP + H2O  (cytosol)
   MetaNetX MNXR27680

26. 15-methyl-trans-hexa-dec-2-enoyl-ACPNAD+ oxidoreductase (A-specific), EC 1.3.1.9
   15-methyl-trans-hexa-dec-2-enoyl-ACP + H+ + NADH => 15-methyl-hexa-decanoyl-ACP + NAD+  (cytosol)
   Genes: SDAG_RS09015
   MetaNetX MNXR27718

27. 4-methyl-3-oxo-hexanoyl-ACPmalonyl-[acyl-carrier-protein] C-acyltransferase (decarboxylating), EC 2.3.1.41
   2-methylbutanoyl-ACP,2-methylbutyryl-ACP + H+ + Malonyl-[acyl-carrier protein] => 4-methyl-3-oxo-hexanoyl-ACP + acyl carrier protein + CO2  (cytosol)
   Genes: SDAG_RS08865 and SDAG_RS08860
   MetaNetX MNXR47554

28. 4-methyl-3-oxo-hexanoyl-ACPNADP+ oxidoreductase, EC 1.1.1.100
   4-methyl-3-oxo-hexanoyl-ACP + H+ + NADPH <=> 4-methyl-3-hydroxy-hexanoyl-ACP + NADP+  (cytosol)
   Genes: SDAG_RS10085
   MetaNetX MNXR27634

29. 4-methyl-3-hydroxy-hexanoyl-ACP hydro-lyase, EC 4.2.1.59
   4-methyl-3-hydroxy-hexanoyl-ACP => 4-methyl-trans-hex-2-enoyl-ACP + H2O  (cytosol)
   MetaNetX MNXR27635

30. 4-methyl-trans-hex-2-enoyl-ACPNAD+ oxidoreductase (A-specific), EC 1.3.1.9
   4-methyl-trans-hex-2-enoyl-ACP + H+ + NADH => 4-methyl-hexanoyl-ACP + NAD+  (cytosol)
   Genes: SDAG_RS09015
   MetaNetX MNXR27707

31. 4-methyl-hexanoyl-ACPmalonyl-[acyl-carrier-protein] C-acyltransferase (decarboxylating), EC 2.3.1.41
   4-methyl-hexanoyl-ACP + H+ + Malonyl-[acyl-carrier protein] => 6-methyl-3-oxo-octanoyl-ACP + acyl carrier protein + CO2  (cytosol)
   Genes: SDAG_RS08860 and SDAG_RS08865
   MetaNetX MNXR47555

32. 6-methyl-3-oxo-octanoyl-ACPNADP+ oxidoreductase, EC 1.1.1.100
   6-methyl-3-oxo-octanoyl-ACP + H+ + NADPH <=> 6-methyl-3-hydroxy-octanoyl-ACP + NADP+  (cytosol)
   Genes: SDAG_RS10085
   MetaNetX MNXR27638

33. 6-methyl-3-hydroxy-octanoyl-ACP hydro-lyase, EC 4.2.1.59
   6-methyl-3-hydroxy-octanoyl-ACP => 6-methyl-trans-oct-2-enoyl-ACP + H2O  (cytosol)
   MetaNetX MNXR27639

34. 6-methyl-trans-oct-2-enoyl-ACPNAD+ oxidoreductase (A-specific), EC 1.3.1.9
   6-methyl-trans-oct-2-enoyl-ACP + H+ + NADH => 6-methyl-octanoyl-ACP + NAD+  (cytosol)
   Genes: SDAG_RS09015
   MetaNetX MNXR27708

35. 6-methyl-octanoyl-ACPmalonyl-[acyl-carrier-protein] C-acyltransferase (decarboxylating), EC 2.3.1.41
   6-methyl-octanoyl-ACP + H+ + Malonyl-[acyl-carrier protein] => 8-methyl-3-oxo-decanoyl-ACP + acyl carrier protein + CO2  (cytosol)
   Genes: SDAG_RS08860 and SDAG_RS08865
   MetaNetX MNXR47556

36. 8-methyl-3-oxo-decanoyl-ACPNADP+ oxidoreductase, EC 1.1.1.100
   8-methyl-3-oxo-decanoyl-ACP + H+ + NADPH <=> 8-methyl-3-hydroxy-decanoyl-ACP + NADP+  (cytosol)
   Genes: SDAG_RS10085
   MetaNetX MNXR27642

37. 8-methyl-3-hydroxy-decanoyl-ACP hydro-lyase, EC 4.2.1.59
   8-methyl-3-hydroxy-decanoyl-ACP => 8-methyl-trans-dec-2-enoyl-ACP + H2O  (cytosol)
   MetaNetX MNXR27643

38. 8-methyl-trans-dec-2-enoyl-ACPNAD+ oxidoreductase (A-specific), EC 1.3.1.9
   8-methyl-trans-dec-2-enoyl-ACP + H+ + NADH => 8-methyl-decanoyl-ACP + NAD+  (cytosol)
   Genes: SDAG_RS09015
   MetaNetX MNXR27709

39. 8-methyl-decanoyl-ACPmalonyl-[acyl-carrier-protein] C-acyltransferase (decarboxylating), EC 2.3.1.41
   8-methyl-decanoyl-ACP + H+ + Malonyl-[acyl-carrier protein] => 10-methyl-3-oxo-dodecanoyl-ACP + acyl carrier protein + CO2  (cytosol)
   Genes: SDAG_RS08860 and SDAG_RS08865
   MetaNetX MNXR47557

40. 10-methyl-3-oxo-dodecanoyl-ACPNADP+ oxidoreductase, EC 1.1.1.100
   10-methyl-3-oxo-dodecanoyl-ACP + H+ + NADPH <=> 10-methyl-3-hydroxy-dodecanoyl-ACP + NADP+  (cytosol)
   Genes: SDAG_RS10085
   MetaNetX MNXR27646

41. 10-methyl-3-hydroxy-dodecanoyl-ACP hydro-lyase, EC 4.2.1.59
   10-methyl-3-hydroxy-dodecanoyl-ACP => 10-methyl-trans-dodec-2-enoyl-ACP + H2O  (cytosol)
   MetaNetX MNXR27647

42. 10-methyl-trans-dodec-2-enoyl-ACPNAD+ oxidoreductase (A-specific), EC 1.3.1.9
   10-methyl-trans-dodec-2-enoyl-ACP + H+ + NADH => 10-methyl-dodecanoyl-ACP + NAD+  (cytosol)
   Genes: SDAG_RS09015
   MetaNetX MNXR27710

43. 10-methyl-dodecanoyl-ACPmalonyl-[acyl-carrier-protein] C-acyltransferase (decarboxylating), EC 2.3.1.41
   10-methyl-dodecanoyl-ACP + H+ + Malonyl-[acyl-carrier protein] => 12-methyl-3-oxo-tetra-decanoyl-ACP + acyl carrier protein + CO2  (cytosol)
   Genes: SDAG_RS08865 and SDAG_RS08860
   MetaNetX MNXR47558

44. 12-methyl-3-oxo-tetra-decanoyl-ACPNADP+ oxidoreductase, EC 1.1.1.100
   12-methyl-3-oxo-tetra-decanoyl-ACP + H+ + NADPH <=> 12-methyl-3-hydroxy-tetra-decanoyl-ACP + NADP+  (cytosol)
   Genes: SDAG_RS10085
   MetaNetX MNXR27650

45. 12-methyl-3-hydroxy-tetra-decanoyl-ACP hydro-lyase, EC 4.2.1.59
   12-methyl-3-hydroxy-tetra-decanoyl-ACP => 12-methyl-trans-tetra-dec-2-enoyl-ACP + H2O  (cytosol)
   MetaNetX MNXR27651

46. 12-methyl-trans-tetra-dec-2-enoyl-ACPNAD+ oxidoreductase (A-specific), EC 1.3.1.9
   12-methyl-trans-tetra-dec-2-enoyl-ACP + H+ + NADH => 12-methyl-tetra-decanoyl-ACP + NAD+  (cytosol)
   Genes: SDAG_RS09015
   MetaNetX MNXR27711

47. 12-methyl-tetra-decanoyl-ACPmalonyl-[acyl-carrier-protein] C-acyltransferase (decarboxylating), EC 2.3.1.41
   12-methyl-tetra-decanoyl-ACP + H+ + Malonyl-[acyl-carrier protein] => 14-methyl-3-oxo-hexa-decanoyl-ACP + acyl carrier protein + CO2  (cytosol)
   Genes: SDAG_RS08860 and SDAG_RS08865
   MetaNetX MNXR47559

48. 14-methyl-3-oxo-hexa-decanoyl-ACPNADP+ oxidoreductase, EC 1.1.1.100
   14-methyl-3-oxo-hexa-decanoyl-ACP + H+ + NADPH <=> 14-methyl-3-hydroxy-hexa-decanoyl-ACP + NADP+  (cytosol)
   Genes: SDAG_RS10085
   MetaNetX MNXR27654

49. 14-methyl-3-hydroxy-hexa-decanoyl-ACP hydro-lyase, EC 4.2.1.59
   14-methyl-3-hydroxy-hexa-decanoyl-ACP => 14-methyl-trans-hexa-dec-2-enoyl-ACP + H2O  (cytosol)
   MetaNetX MNXR27655

50. 14-methyl-trans-hexa-dec-2-enoyl-ACPNAD+ oxidoreductase (A-specific), EC 1.3.1.9
   14-methyl-trans-hexa-dec-2-enoyl-ACP + H+ + NADH => 14-methyl-hexa-decanoyl-ACP + NAD+  (cytosol)
   Genes: SDAG_RS09015
   MetaNetX MNXR27712

51. 10-methyl-trans-undec-2-enoyl-ACPNAD+ oxidoreductase (A-specific), EC 1.3.1.9
   10-methyl-trans-undec-2-enoyl-ACP + H+ + NADH => 10-methyl-undecanoyl-ACP + NAD+  (cytosol)
   Genes: SDAG_RS09015
   MetaNetX MNXR27722

52. 10-methyl-undecanoyl-ACPmalonyl-[acyl-carrier-protein] C-acyltransferase (decarboxylating), EC 2.3.1.41
   10-methyl-undecanoyl-ACP + H+ + Malonyl-[acyl-carrier protein] => 12-methyl-3-oxo-tridecanoyl-ACP + acyl carrier protein + CO2  (cytosol)
   Genes: SDAG_RS08860 and SDAG_RS08865
   MetaNetX MNXR47572

53. 12-methyl-3-oxo-tridecanoyl-ACPNADP+ oxidoreductase, EC 1.1.1.100
   12-methyl-3-oxo-tridecanoyl-ACP + H+ + NADPH <=> 12-methyl-3-hydroxy-tridecanoyl-ACP + NADP+  (cytosol)
   Genes: SDAG_RS10085
   MetaNetX MNXR27700

54. 12-methyl-trans-tridec-2-enoyl-ACPNAD+ oxidoreductase (A-specific), EC 1.3.1.9
   12-methyl-trans-tridec-2-enoyl-ACP + H+ + NADH => 12-methyl-tridecanoyl-ACP + NAD+  (cytosol)
   Genes: SDAG_RS09015
   MetaNetX MNXR27723

55. 12-methyl-tridecanoyl-ACPmalonyl-[acyl-carrier-protein] C-acyltransferase (decarboxylating), EC 2.3.1.41
   12-methyl-tridecanoyl-ACP + H+ + Malonyl-[acyl-carrier protein] => 14-methyl-3-oxo-pentadecanoyl-ACP + acyl carrier protein + CO2  (cytosol)
   Genes: SDAG_RS08865 and SDAG_RS08860
   MetaNetX MNXR47573

56. 14-methyl-3-oxo-pentadecanoyl-ACPNADP+ oxidoreductase, EC 1.1.1.100
   14-methyl-3-oxo-pentadecanoyl-ACP + H+ + NADPH <=> 14-methyl-3-hydroxy-pentadecanoyl-ACP + NADP+  (cytosol)
   Genes: SDAG_RS10085
   MetaNetX MNXR27704

57. 14-methyl-trans-pentadec-2-enoyl-ACPNAD+ oxidoreductase (A-specific), EC 1.3.1.9
   14-methyl-trans-pentadec-2-enoyl-ACP + H+ + NADH => 14-methyl-pentadecanoyl-ACP + NAD+  (cytosol)
   Genes: SDAG_RS09015
   MetaNetX MNXR27724

58. 4-methyl-trans-pent-2-enoyl-ACPNAD+ oxidoreductase (A-specific), EC 1.3.1.9
   4-methyl-trans-pent-2-enoyl-ACP + H+ + NADH => 4-methyl-pentanoyl-ACP + NAD+  (cytosol)
   Genes: SDAG_RS09015
   MetaNetX MNXR27719

59. 4-methyl-pentanoyl-ACPmalonyl-[acyl-carrier-protein] C-acyltransferase (decarboxylating), EC 2.3.1.41
   4-methyl-pentanoyl-ACP + H+ + Malonyl-[acyl-carrier protein] => 6-methyl-3-oxo-heptanoyl-ACP + acyl carrier protein + CO2  (cytosol)
   Genes: SDAG_RS08860 and SDAG_RS08865
   MetaNetX MNXR47569

60. 6-methyl-3-oxo-heptanoyl-ACPNADP+ oxidoreductase, EC 1.1.1.100
   6-methyl-3-oxo-heptanoyl-ACP + H+ + NADPH <=> 6-methyl-3-hydroxy-heptanoyl-ACP + NADP+  (cytosol)
   Genes: SDAG_RS10085
   MetaNetX MNXR27688

61. 6-methyl-trans-hept-2-enoyl-ACPNAD+ oxidoreductase (A-specific), EC 1.3.1.9
   6-methyl-trans-hept-2-enoyl-ACP + H+ + NADH => 6-methyl-heptanoyl-ACP + NAD+  (cytosol)
   Genes: SDAG_RS09015
   MetaNetX MNXR27720

62. 6-methyl-heptanoyl-ACPmalonyl-[acyl-carrier-protein] C-acyltransferase (decarboxylating), EC 2.3.1.41
   6-methyl-heptanoyl-ACP + H+ + Malonyl-[acyl-carrier protein] => 8-methyl-3-oxo-nonanoyl-ACP + acyl carrier protein + CO2  (cytosol)
   Genes: SDAG_RS08860 and SDAG_RS08865
   MetaNetX MNXR47570

63. 8-methyl-3-oxo-nonanoyl-ACPNADP+ oxidoreductase, EC 1.1.1.100
   8-methyl-3-oxo-nonanoyl-ACP + H+ + NADPH <=> 8-methyl-3-hydroxy-nonanoyl-ACP + NADP+  (cytosol)
   Genes: SDAG_RS10085
   MetaNetX MNXR27692

64. 8-methyl-trans-non-2-enoyl-ACPNAD+ oxidoreductase (A-specific), EC 1.3.1.9
   8-methyl-trans-non-2-enoyl-ACP + H+ + NADH => 8-methyl-nonanoyl-ACP + NAD+  (cytosol)
   Genes: SDAG_RS09015
   MetaNetX MNXR27721

65. 8-methyl-nonanoyl-ACPmalonyl-[acyl-carrier-protein] C-acyltransferase (decarboxylating), EC 2.3.1.41
   8-methyl-nonanoyl-ACP + H+ + Malonyl-[acyl-carrier protein] => 10-methyl-3-oxo-undecanoyl-ACP + acyl carrier protein + CO2  (cytosol)
   Genes: SDAG_RS08865 and SDAG_RS08860
   MetaNetX MNXR47571

66. 10-methyl-3-oxo-undecanoyl-ACPNADP+ oxidoreductase, EC 1.1.1.100
   10-methyl-3-oxo-undecanoyl-ACP + H+ + NADPH <=> 10-methyl-3-hydroxy-undecanoyl-ACP + NADP+  (cytosol)
   Genes: SDAG_RS10085
   MetaNetX MNXR27696

67. 2-Methylprop-2-enoyl-CoA (2-Methylbut-2-enoyl-CoA), EC 4.2.1.17
   2-methylcrotonoyl-CoA(4-) + H2O <=> (2S,3S)-3-hydroxy-2-methylbutanoyl-CoA(4-)  (cytosol)
   Genes: SDAG_RS18365
   MetaNetX MNXR1873

68. 3-hydroxyacyl-CoA dehydrogenase (2-Methylacetoacetyl-CoA), EC 1.1.1.35
   (2S,3S)-3-hydroxy-2-methylbutanoyl-CoA(4-) + NAD+ <=> 2-methylacetoacetyl-CoA(4-) + H+ + NADH  (cytosol)
   Genes: (SDAG_RS18365 or SDAG_RS15790) and SDAG_RS18365
   MetaNetX MNXR2909

69. Fatty-Acid- Coenzyme A Ligase (Tetradecanoate), EC 6.2.1.3
   ATP + CoA + tetradecanoate (n-C14:0) => AMP + Diphosphate + Tetradecanoyl-CoA (n-C14:0CoA)  (cytosol)
   Genes: SDAG_RS18375 or SDAG_RS18155 or SDAG_RS07180

70. C160 Fatty Acid Activation, EC 6.2.1.3
   ATP + CoA + Hexadecanoate (n-C16:0) => AMP + Palmitoyl-CoA (n-C16:0CoA) + Diphosphate  (cytosol)
   Genes: SDAG_RS07180 or SDAG_RS18155 or SDAG_RS18375

71. Fatty-Acid- Coenzyme A Ligase (Hexadecenoate)
   ATP + CoA + Hexadecenoate (n-C16:1) <=> AMP + Hexadecenoyl-CoA (n-C16:1CoA) + Diphosphate  (cytosol)
   Genes: SDAG_RS18375 or SDAG_RS18155 or SDAG_RS07180
   MetaNetX MNXR99156

72. C180 Fatty Acid Activation, EC 6.2.1.3
   ATP + CoA + octadecanoate (n-C18:0) => AMP + Diphosphate + Stearoyl-CoA (n-C18:0CoA)  (cytosol)
   Genes: SDAG_RS07180 or SDAG_RS18375 or SDAG_RS18155

73. C181 Fatty Acid Activation, EC 6.2.1.3
   ATP + CoA + octadecenoate (n-C18:1) => AMP + Octadecenoyl-CoA (n-C18:1CoA) + Diphosphate  (cytosol)
   Genes: SDAG_RS18375 or SDAG_RS18155 or SDAG_RS07180

74. fatty-acid--CoA ligase (ANTEISO15), EC 6.2.1.3
   ATP + CoA + Fatty acid (Anteiso-C15:0) <=> fa4coa,Anteiso-C15:0 CoA Anteisopentadecanoyl-CoA + AMP + Diphosphate  (cytosol)
   Genes: SDAG_RS18155 or SDAG_RS18375 or SDAG_RS07180
   MetaNetX MNXR27602

75. fatty-acid--CoA ligase (ANTEISO17), EC 6.2.1.3
   ATP + CoA + Fatty acid (Anteiso-C17:0) <=> fa12coa,Anteiso-C17:0 CoA Anteisoheptadecanoyl-CoA + AMP + Diphosphate  (cytosol)
   Genes: SDAG_RS18375 or SDAG_RS18155 or SDAG_RS07180
   MetaNetX MNXR27605

76. fatty-acid--CoA ligase (ISO14), EC 6.2.1.3
   ATP + CoA + Fatty acid (Iso-C14:0) <=> AMP + fa1coa,Iso-C14:0 CoA Isotetradecanoyl-CoA + Diphosphate  (cytosol)
   Genes: SDAG_RS07180 or SDAG_RS18375 or SDAG_RS18155
   MetaNetX MNXR27601

77. fatty-acid--CoA ligase (ISO15), EC 6.2.1.3
   ATP + CoA + Fatty acid (Iso-C15:0) <=> AMP + fa3coa,Iso-C15:0 CoA Isopentadecanoyl-CoA + Diphosphate  (cytosol)
   Genes: SDAG_RS07180 or SDAG_RS18155 or SDAG_RS18375
   MetaNetX MNXR27603

78. fatty-acid--CoA ligase (ISO16), EC 6.2.1.3
   ATP + CoA + Fatty acid (iso-C16:0) <=> AMP + fa6coa,Iso-C16:0 CoA Isohexadecanoyl-CoA + Diphosphate  (cytosol)
   Genes: SDAG_RS18375 or SDAG_RS18155 or SDAG_RS07180
   MetaNetX MNXR27604

79. fatty-acid--CoA ligase (ISO17), EC 6.2.1.3
   ATP + CoA + Fatty acid (Iso-C17:0) <=> AMP + fa11coa, Iso-C17:0 CoA Isoheptadecanoyl-CoA + Diphosphate  (cytosol)
   Genes: SDAG_RS07180 or SDAG_RS18155 or SDAG_RS18375
   MetaNetX MNXR27606

80. 3-hydroxyacyl-CoA dehydrogenase (acetoacetyl-CoA), EC 1.1.1.35
   Acetoacetyl-CoA + H+ + NADH <=> (S)-3-hydroxybutanoyl-CoA(4-) + NAD+  (cytosol)
   Genes: SDAG_RS18365 and (SDAG_RS15790 or SDAG_RS18365)
   MetaNetX MNXR2899

81. 3-hydroxyacyl-CoA dehydrogenase (3-oxohexanoyl-CoA), EC 1.1.1.35
   3-Oxohexanoyl-CoA + H+ + NADH <=> (S)-3-Hydroxyhexanoyl-CoA + NAD+  (cytosol)
   Genes: (SDAG_RS15790 or SDAG_RS18365) and SDAG_RS18365
   MetaNetX MNXR2901

82. 3-hydroxyacyl-CoA dehydrogenase (3-oxooctanoyl-CoA), EC 1.1.1.35
   3-Oxooctanoyl-CoA + H+ + NADH <=> (S)-3-Hydroxyoctanoyl-CoA + NAD+  (cytosol)
   Genes: (SDAG_RS15790 or SDAG_RS18365) and SDAG_RS18365
   MetaNetX MNXR2902

83. 3-hydroxyacyl-CoA dehydrogenase (3-oxodecanoyl-CoA), EC 1.1.1.35
   3-Oxodecanoyl-CoA + H+ + NADH <=> (S)-3-Hydroxydecanoyl-CoA + NAD+  (cytosol)
   Genes: (SDAG_RS15790 or SDAG_RS18365) and SDAG_RS18365
   MetaNetX MNXR2903

84. 3-hydroxyacyl-CoA dehydrogenase (3-oxododecanoyl-CoA), EC 1.1.1.35
   3-Oxododecanoyl-CoA + H+ + NADH <=> (S)-3-Hydroxydodecanoyl-CoA + NAD+  (cytosol)
   Genes: SDAG_RS18365 and (SDAG_RS18365 or SDAG_RS15790)
   MetaNetX MNXR2904

85. 3-hydroxyacyl-CoA dehydrogenase (3-oxotetradecanoyl-CoA), EC 1.1.1.35
   3-Oxotetradecanoyl-CoA + H+ + NADH <=> (S)-3-Hydroxytetradecanoyl-CoA + NAD+  (cytosol)
   Genes: (SDAG_RS18365 or SDAG_RS15790) and SDAG_RS18365
   MetaNetX MNXR2905

86. 3-hydroxyacyl-CoA dehydrogenase (3-oxohexadecanoyl-CoA), EC 1.1.1.35
   3-oxopalmitoyl-CoA(4-) + H+ + NADH <=> (S)-3-Hydroxyhexadecanoyl-CoA + NAD+  (cytosol)
   Genes: SDAG_RS18365 and (SDAG_RS18365 or SDAG_RS15790)
   MetaNetX MNXR2906

87. 3-hydroxyadipyl-CoA dehydrogenase (NADH), EC 1.1.1.35
   (3S)-3-Hydroxyadipyl-CoA + NAD+ => H+ + NADH + 3-Oxoadipyl-CoA  (cytosol)
   Genes: (SDAG_RS18365 or SDAG_RS15790) and SDAG_RS18365
   MetaNetX MNXR60328

88. beta-ketoacyl-ACP synthase, EC 2.3.1.41
   Acetyl-ACP + H+ + Malonyl-[acyl-carrier protein] => acyl carrier protein + Acetoacetyl-ACP + CO2  (cytosol)
   Genes: SDAG_RS08865 and SDAG_RS08860
   MetaNetX MNXR83172

89. 3-oxoacyl-[acyl-carrier-protein] reductase (n-C4:0), EC 1.1.1.100
   Acetoacetyl-ACP + H+ + NADPH <=> (3R)-3-Hydroxyacyl-[acyl-carrier protein] + NADP+  (cytosol)
   Genes: SDAG_RS10085
   MetaNetX MNXR74285

90. 3-hydroxyacyl-[acyl-carrier-protein] dehydratase (n-C4:0), EC 4.2.1.59
   (3R)-3-Hydroxyacyl-[acyl-carrier protein] => But-2-enoyl-[acyl-carrier protein] + H2O  (cytosol)
   MetaNetX MNXR71008

91. enoyl-[acyl-carrier-protein] reductase (NADH) (n-C4:0), EC 1.3.1.9
   But-2-enoyl-[acyl-carrier protein] + H+ + NADH => Butyryl-ACP (n-C4:0ACP) + NAD+  (cytosol)
   Genes: SDAG_RS09015

92. 3-oxoacyl-[acyl-carrier-protein] synthase (n-C6:0), EC 2.3.1.41
   Butyryl-ACP (n-C4:0ACP) + H+ + Malonyl-[acyl-carrier protein] => 3-Oxohexanoyl-[acyl-carrier protein] + acyl carrier protein + CO2  (cytosol)
   Genes: SDAG_RS08860 and SDAG_RS08865
   MetaNetX MNXR81385

93. 3-oxoacyl-[acyl-carrier-protein] reductase (n-C6:0), EC 1.1.1.100
   3-Oxohexanoyl-[acyl-carrier protein] + H+ + NADPH <=> (R)-3-Hydroxyhexanoyl-[acyl-carrier protein] + NADP+  (cytosol)
   Genes: SDAG_RS10085
   MetaNetX MNXR68190

94. 3-hydroxyacyl-[acyl-carrier-protein] dehydratase (n-C6:0), EC 4.2.1.59
   (R)-3-Hydroxyhexanoyl-[acyl-carrier protein] => H2O + trans-Hex-2-enoyl-[acyl-carrier protein]  (cytosol)
   MetaNetX MNXR68177

95. enoyl-[acyl-carrier-protein] reductase (NADH) (n-C6:0), EC 1.3.1.9
   H+ + NADH + trans-Hex-2-enoyl-[acyl-carrier protein] => Hexanoyl-ACP (n-C6:0ACP) + NAD+  (cytosol)
   Genes: SDAG_RS09015
   MetaNetX MNXR68780

96. 3-oxoacyl-[acyl-carrier-protein] synthase (n-C8:0), EC 2.3.1.41
   H+ + Hexanoyl-ACP (n-C6:0ACP) + Malonyl-[acyl-carrier protein] => 3-Oxooctanoyl-[acyl-carrier protein] + acyl carrier protein + CO2  (cytosol)
   Genes: SDAG_RS08860 and SDAG_RS08865
   MetaNetX MNXR81386

97. 3-oxoacyl-[acyl-carrier-protein] reductase (n-C8:0), EC 1.1.1.100
   3-Oxooctanoyl-[acyl-carrier protein] + H+ + NADPH <=> (R)-3-Hydroxyoctanoyl-[acyl-carrier protein] + NADP+  (cytosol)
   Genes: SDAG_RS10085
   MetaNetX MNXR68191

98. 3-hydroxyacyl-[acyl-carrier-protein] dehydratase (n-C8:0), EC 4.2.1.59
   (R)-3-Hydroxyoctanoyl-[acyl-carrier protein] => H2O + trans-Oct-2-enoyl-[acyl-carrier protein]  (cytosol)
   MetaNetX MNXR68178

99. enoyl-[acyl-carrier-protein] reductase (NADH) (n-C8:0), EC 1.3.1.9
   H+ + NADH + trans-Oct-2-enoyl-[acyl-carrier protein] => NAD+ + Octanoyl-ACP (n-C8:0ACP)  (cytosol)
   Genes: SDAG_RS09015
   MetaNetX MNXR68782

100. 3-oxoacyl-[acyl-carrier-protein] synthase (n-C10:0), EC 2.3.1.41
   H+ + Malonyl-[acyl-carrier protein] + Octanoyl-ACP (n-C8:0ACP) => 3-Oxodecanoyl-[acyl-carrier protein] + acyl carrier protein + CO2  (cytosol)
   Genes: SDAG_RS08860 and SDAG_RS08865
   MetaNetX MNXR81380

101. 3-oxoacyl-[acyl-carrier-protein] reductase (n-C10:0), EC 1.1.1.100
   3-Oxodecanoyl-[acyl-carrier protein] + H+ + NADPH <=> (R)-3-Hydroxydecanoyl-[acyl-carrier protein] + NADP+  (cytosol)
   Genes: SDAG_RS10085
   MetaNetX MNXR68183

102. 3-hydroxyacyl-[acyl-carrier-protein] dehydratase (n-C10:0), EC 4.2.1.59
   (R)-3-Hydroxydecanoyl-[acyl-carrier protein] => H2O + trans-Dec-2-enoyl-[acyl-carrier protein]  (cytosol)
   MetaNetX MNXR68167

103. enoyl-[acyl-carrier-protein] reductase (NADH) (n-C10:0), EC 1.3.1.9
   H+ + NADH + trans-Dec-2-enoyl-[acyl-carrier protein] => Decanoyl-ACP (n-C10:0ACP) + NAD+  (cytosol)
   Genes: SDAG_RS09015
   MetaNetX MNXR68768

104. 3-oxoacyl-[acyl-carrier-protein] synthase (n-C12:0), EC 2.3.1.41
   Decanoyl-ACP (n-C10:0ACP) + H+ + Malonyl-[acyl-carrier protein] => 3-Oxododecanoyl-[acyl-carrier protein] + acyl carrier protein + CO2  (cytosol)
   Genes: SDAG_RS08860 and SDAG_RS08865
   MetaNetX MNXR81381

105. 3-oxoacyl-[acyl-carrier-protein] reductase (n-C12:0), EC 1.1.1.100
   3-Oxododecanoyl-[acyl-carrier protein] + H+ + NADPH <=> (R)-3-Hydroxydodecanoyl-[acyl-carrier protein] + NADP+  (cytosol)
   Genes: SDAG_RS10085
   MetaNetX MNXR68184

106. 3-hydroxyacyl-[acyl-carrier-protein] dehydratase (n-C12:0), EC 4.2.1.59
   (R)-3-Hydroxydodecanoyl-[acyl-carrier protein] => H2O + trans-Dodec-2-enoyl-[acyl-carrier protein]  (cytosol)
   MetaNetX MNXR68168

107. enoyl-[acyl-carrier-protein] reductase (NADH) (n-C12:0), EC 1.3.1.9
   H+ + NADH + trans-Dodec-2-enoyl-[acyl-carrier protein] => Dodecanoyl-ACP (n-C12:0ACP) + NAD+  (cytosol)
   Genes: SDAG_RS09015
   MetaNetX MNXR68770

108. 3-oxoacyl-[acyl-carrier-protein] synthase (n-C14:0), EC 2.3.1.41
   Dodecanoyl-ACP (n-C12:0ACP) + H+ + Malonyl-[acyl-carrier protein] => 3-Oxotetradecanoyl-[acyl-carrier protein] + acyl carrier protein + CO2  (cytosol)
   Genes: SDAG_RS08865 and SDAG_RS08860
   MetaNetX MNXR81382

109. 3-oxoacyl-[acyl-carrier-protein] reductase (n-C14:0), EC 1.1.1.100
   3-Oxotetradecanoyl-[acyl-carrier protein] + H+ + NADPH <=> (R)-3-Hydroxytetradecanoyl-[acyl-carrier protein] + NADP+  (cytosol)
   Genes: SDAG_RS10085
   MetaNetX MNXR68185

110. 3-hydroxyacyl-[acyl-carrier-protein] dehydratase (n-C14:0), EC 4.2.1.59
   (R)-3-Hydroxytetradecanoyl-[acyl-carrier protein] => H2O + trans-Tetradec-2-enoyl-[acyl-carrier protein]  (cytosol)
   MetaNetX MNXR68170

111. enoyl-[acyl-carrier-protein] reductase (NADH) (n-C14:0), EC 1.3.1.9
   H+ + NADH + trans-Tetradec-2-enoyl-[acyl-carrier protein] => Myristoyl-ACP (n-C14:0ACP) + NAD+  (cytosol)
   Genes: SDAG_RS09015
   MetaNetX MNXR68773

112. 3-oxoacyl-[acyl-carrier-protein] synthase (n-C16:0), EC 2.3.1.41
   H+ + Malonyl-[acyl-carrier protein] + Myristoyl-ACP (n-C14:0ACP) => 3-Oxohexadecanoyl-[acyl-carrier protein] + acyl carrier protein + CO2  (cytosol)
   Genes: SDAG_RS08860 and SDAG_RS08865
   MetaNetX MNXR81383

113. 3-oxoacyl-[acyl-carrier-protein] reductase (n-C16:0), EC 1.1.1.100
   3-Oxohexadecanoyl-[acyl-carrier protein] + H+ + NADPH <=> R-3-hydroxypalmitoyl-[acyl-carrier protein] + NADP+  (cytosol)
   Genes: SDAG_RS10085
   MetaNetX MNXR68186

114. 3-hydroxyacyl-[acyl-carrier-protein] dehydratase (n-C16:0), EC 4.2.1.59
   R-3-hydroxypalmitoyl-[acyl-carrier protein] => H2O + trans-Hexadec-2-enoyl-[acyl-carrier protein]  (cytosol)
   MetaNetX MNXR68172

115. enoyl-[acyl-carrier-protein] reductase (NADH) (n-C16:0), EC 1.3.1.9
   H+ + NADH + trans-Hexadec-2-enoyl-[acyl-carrier protein] => NAD+ + Palmitoyl-ACP (n-C16:0ACP)  (cytosol)
   Genes: SDAG_RS09015
   MetaNetX MNXR74372

116. 3-oxoacyl-[acyl-carrier-protein] synthase (n-C18:0), EC 2.3.1.41
   H+ + Malonyl-[acyl-carrier protein] + Palmitoyl-ACP (n-C16:0ACP) => 3-Oxooctadecanoyl-[acyl-carrier protein] + acyl carrier protein + CO2  (cytosol)
   Genes: SDAG_RS08860 and SDAG_RS08865
   MetaNetX MNXR79893

117. 3-oxoacyl-[acyl-carrier-protein] reductase (n-C18:0), EC 1.1.1.100
   3-Oxooctadecanoyl-[acyl-carrier protein] + H+ + NADPH <=> (R)-3-Hydroxyoctadecanoyl-[acyl-carrier protein] + NADP+  (cytosol)
   Genes: SDAG_RS10085
   MetaNetX MNXR27735

118. 3-hydroxyacyl-[acyl-carrier-protein] dehydratase (n-C18:0), EC 4.2.1.59
   (R)-3-Hydroxyoctadecanoyl-[acyl-carrier protein] => H2O + trans-octadec-2-enoyl-[acyl-carrier protein]  (cytosol)
   MetaNetX MNXR27736

119. enoyl-[acyl-carrier-protein] reductase (NADH) (n-C18:0), EC 1.3.1.9
   H+ + NADH + trans-octadec-2-enoyl-[acyl-carrier protein] => NAD+ + Octadecanoyl-ACP (n-C18:0ACP)  (cytosol)
   Genes: SDAG_RS09015
   MetaNetX MNXR27738

Genes: SDAG_RS10085, SDAG_RS08860, SDAG_RS08865, SDAG_RS09015, SDAG_RS18365, SDAG_RS18375, SDAG_RS18155, SDAG_RS07180, SDAG_RS15790

Subsystem: Fatty acid synthesis